Fatty acid synthesis in Moraxella catarrhalis RH4
Subsystem of AGORA 1.03 Moraxella catarrhalis RH4, a genome-scale metabolic model of Moraxella catarrhalis RH4. It holds 137 reactions and 9 genes.

- (R)-3-hydroxy-cis-dodec-5-enoyl-[acyl-carrier protein] → H2O + trans-3-cis-5-dodecenoyl-[acyl-carrier protein] in the cytosol. 3-hydroxyacyl-[acyl-carrier-protein] dehydratase (n-C12:1) (EC 4.2.1.61), no gene assigned.
- (R)-3-hydroxy-cis-myristol-7-eoyl-[acyl-carrier protein] → H2O + trans-3-cis-7-myristoleoyl-[acyl-carrier protein] in the cytosol. 3-hydroxyacyl-[acyl-carrier-protein] dehydratase (n-C14:1) (EC 4.2.1.61), no gene assigned.
- (R)-3-hydroxy-cis-palm-9-eoyl-[acyl-carrier protein] → H2O + trans-3-cis-9-palmitoleoyl-[acyl-carrier protein] in the cytosol. 3-hydroxyacyl-[acyl-carrier-protein] dehydratase (n-C16:1) (EC 4.2.1.61), no gene assigned.
- (R)-3-hydroxy-cis-vacc-11-enoyl-[acyl-carrier protein] → H2O + trans-3-cis-11-vacceoyl-[acyl-carrier protein] in the cytosol. 3-hydroxyacyl-[acyl-carrier-protein] dehydratase (n-C18:1) (EC 4.2.1.61), no gene assigned.
- cis-dec-3-enoyl-[acyl-carrier protein] (n-C10:1) + H+ + Malonyl-[acyl-carrier protein] → 3-oxo-cis-dodec-5-enoyl-[acyl-carrier protein] + acyl carrier protein + CO2 in the cytosol. 3-oxoacyl-[acyl-carrier-protein] synthase (n-C12:1) (EC 2.3.1.41), no gene assigned.
- acyl carrier protein + ATP + octadecanoate (n-C18:0) → AMP + Octadecanoyl-ACP (n-C18:0ACP) + Diphosphate in the cytosol. acyl-[acyl-carrier-protein] synthetase  (n-C18:0) (EC 6.2.1.20), no gene assigned.
- acyl carrier protein + ATP + laurate → AMP + Dodecanoyl-ACP (n-C12:0ACP) + Diphosphate in the cytosol. acyl-[acyl-carrier-protein] synthetase  (n-C12:0) (EC 6.2.1.), no gene assigned.
- Dodecanoyl-ACP (n-C12:0ACP) + H+ + Malonyl-[acyl-carrier protein] → 3-Oxotetradecanoyl-[acyl-carrier protein] + acyl carrier protein + CO2 in the cytosol. 3-oxoacyl-[acyl-carrier-protein] synthase (n-C14:0) (EC 2.3.1.86), encoded by (g.3162.peg.1371 and g.3162.peg.282) or g.3162.peg.1097.
- 3-Oxotetradecanoyl-[acyl-carrier protein] + H+ + NADPH ⇌ (R)-3-Hydroxytetradecanoyl-[acyl-carrier protein] + NADP+ in the cytosol. 3-oxoacyl-[acyl-carrier-protein] reductase (n-C14:0) (EC 1.1.1.100, 2.3.1.-, 2.3.1.85), encoded by g.3162.peg.473.
- (R)-3-Hydroxytetradecanoyl-[acyl-carrier protein] → H2O + trans-Tetradec-2-enoyl-[acyl-carrier protein] in the cytosol. 3-hydroxyacyl-[acyl-carrier-protein] dehydratase (n-C14:0) (EC 2.3.1.-, 2.3.1.85, 2.3.1.86), no gene assigned.
- H+ + NADH + trans-Tetradec-2-enoyl-[acyl-carrier protein] → Myristoyl-ACP (n-C14:0ACP) + NAD+ in the cytosol. enoyl-[acyl-carrier-protein] reductase (NADH) (n-C14:0) (EC 2.3.1.-), encoded by g.3162.peg.681.
- H+ + Malonyl-[acyl-carrier protein] + Myristoyl-ACP (n-C14:0ACP) → 3-Oxohexadecanoyl-[acyl-carrier protein] + acyl carrier protein + CO2 in the cytosol. 3-oxoacyl-[acyl-carrier-protein] synthase (n-C16:0) (EC 2.3.1.86), encoded by (g.3162.peg.282 and g.3162.peg.1371) or g.3162.peg.1097.
- 3-Oxohexadecanoyl-[acyl-carrier protein] + H+ + NADPH ⇌ R-3-hydroxypalmitoyl-[acyl-carrier protein] + NADP+ in the cytosol. 3-oxoacyl-[acyl-carrier-protein] reductase (n-C16:0) (EC 1.1.1.100, 2.3.1.-, 2.3.1.85), encoded by g.3162.peg.473.
- R-3-hydroxypalmitoyl-[acyl-carrier protein] → H2O + trans-Hexadec-2-enoyl-[acyl-carrier protein] in the cytosol. 3-hydroxyacyl-[acyl-carrier-protein] dehydratase (n-C16:0) (EC 2.3.1.-, 2.3.1.85, 2.3.1.86), no gene assigned.
- H+ + NADH + trans-Hexadec-2-enoyl-[acyl-carrier protein] → NAD+ + Palmitoyl-ACP (n-C16:0ACP) in the cytosol. enoyl-[acyl-carrier-protein] reductase (NADH) (n-C16:0) (EC 1.3.1.9), encoded by g.3162.peg.681.
- H+ + Malonyl-[acyl-carrier protein] + Palmitoyl-ACP (n-C16:0ACP) → 3-Oxooctadecanoyl-[acyl-carrier protein] + acyl carrier protein + CO2 in the cytosol. 3-oxoacyl-[acyl-carrier-protein] synthase (n-C18:0) (EC 2.3.1.41), encoded by g.3162.peg.282 and g.3162.peg.1371.
- 3-Oxooctadecanoyl-[acyl-carrier protein] + H+ + NADPH ⇌ (R)-3-Hydroxyoctadecanoyl-[acyl-carrier protein] + NADP+ in the cytosol. 3-oxoacyl-[acyl-carrier-protein] reductase (n-C18:0) (EC 1.1.1.100), encoded by g.3162.peg.473.
- (R)-3-Hydroxyoctadecanoyl-[acyl-carrier protein] → H2O + trans-octadec-2-enoyl-[acyl-carrier protein] in the cytosol. 3-hydroxyacyl-[acyl-carrier-protein] dehydratase (n-C18:0) (EC 2.3.1.-, 4.2.1.-, 4.2.1.61), no gene assigned.
- H+ + NADH + trans-octadec-2-enoyl-[acyl-carrier protein] → NAD+ + Octadecanoyl-ACP (n-C18:0ACP) in the cytosol. enoyl-[acyl-carrier-protein] reductase (NADH) (n-C18:0) (EC 1.3.1.9), encoded by g.3162.peg.681.
- 2 H+ + Malonyl-[acyl-carrier protein] + Myristoyl-ACP (n-C14:0ACP) + NADPH → R-3-hydroxypalmitoyl-[acyl-carrier protein] + acyl carrier protein + CO2 + NADP+ in the cytosol. 3-hydroxy-palmetoyl-ACP synthesis, no gene assigned.
- cis-dodec-5-enoyl-[acyl-carrier protein] (n-C12:1) + H+ + Malonyl-[acyl-carrier protein] → 3-oxo-cis-myristol-7-eoyl-[acyl-carrier protein] + acyl carrier protein + CO2 in the cytosol. 3-oxoacyl-[acyl-carrier-protein] synthase (n-C14:1) (EC 2.3.1.41), no gene assigned.
- H+ + Malonyl-[acyl-carrier protein] + cis-tetradec-7-enoyl-[acyl-carrier protein] (n-C14:1) → 3-oxo-cis-palm-9-eoyl-[acyl-carrier protein] + acyl carrier protein + CO2 in the cytosol. 3-oxoacyl-[acyl-carrier-protein] synthase (n-C16:1) (EC 2.3.1.41), no gene assigned.
- H+ + cis-hexadec-9-enoyl-[acyl-carrier protein] (n-C16:1) + Malonyl-[acyl-carrier protein] → 3-oxo-cis-vacc-11-enoyl-[acyl-carrier protein] + acyl carrier protein + CO2 in the cytosol. 3-oxoacyl-[acyl-carrier-protein] synthase (n-C18:1) (EC 2.3.1.179), no gene assigned.
- 2-methylpropionyl-ACP,isobutyryl-ACP + H+ + Malonyl-[acyl-carrier protein] → 4-methyl-3-oxo-pentanoyl-ACP + acyl carrier protein + CO2 in the cytosol. 2-methylpropionyl-ACPmalonyl-[acyl-carrier-protein] C-acyltransferase (decarboxylating), encoded by g.3162.peg.1371 and g.3162.peg.282.
- 4-methyl-3-oxo-pentanoyl-ACP + H+ + NADPH ⇌ 4-methyl-3-hydroxy-pentanoyl-ACP + NADP+ in the cytosol. 4-methyl-3-oxo-pentanoyl-ACPNADP+ oxidoreductase, encoded by g.3162.peg.473.
- 3-methylbutanoyl-ACP,isovaleryl-ACP + H+ + Malonyl-[acyl-carrier protein] → 5-methyl-3-oxo-hexanoyl-ACP + acyl carrier protein + CO2 in the cytosol. 3-methylbutanoyl-ACPmalonyl-[acyl-carrier-protein] C-acyltransferase (decarboxylating), encoded by g.3162.peg.282 and g.3162.peg.1371.
- 5-methyl-3-oxo-hexanoyl-ACP + H+ + NADPH ⇌ 5-methyl-3-hydroxy-hexanoyl-ACP + NADP+ in the cytosol. 5-methyl-3-oxo-hexanoyl-ACPNADP+ oxidoreductase, encoded by g.3162.peg.473.
- 5-methyl-3-hydroxy-hexanoyl-ACP → 5-methyl-trans-hex-2-enoyl-ACP + H2O in the cytosol. 5-methyl-3-hydroxy-hexanoyl-ACP hydro-lyase, encoded by unknown gene.
- 5-methyl-trans-hex-2-enoyl-ACP + H+ + NADH → 5-methyl-hexanoyl-ACP + NAD+ in the cytosol. 5-methyl-trans-hex-2-enoyl-ACPNAD+ oxidoreductase (A-specific), encoded by g.3162.peg.681.
- 5-methyl-hexanoyl-ACP + H+ + Malonyl-[acyl-carrier protein] → 7-methyl-3-oxo-octanoyl-ACP + acyl carrier protein + CO2 in the cytosol. 5-methyl-hexanoyl-ACPmalonyl-[acyl-carrier-protein] C-acyltransferase (decarboxylating), encoded by g.3162.peg.282 and g.3162.peg.1371.
- 7-methyl-3-oxo-octanoyl-ACP + H+ + NADPH ⇌ 7-methyl-3-hydroxy-octanoyl-ACP + NADP+ in the cytosol. 7-methyl-3-oxo-octanoyl-ACPNADP+ oxidoreductase, encoded by g.3162.peg.473.
- 7-methyl-3-hydroxy-octanoyl-ACP → 7-methyl-trans-oct-2-enoyl-ACP + H2O in the cytosol. 7-methyl-3-hydroxy-octanoyl-ACP hydro-lyase, encoded by unknown gene.
- 7-methyl-trans-oct-2-enoyl-ACP + H+ + NADH → 7-methyl-octanoyl-ACP + NAD+ in the cytosol. 7-methyl-trans-oct-2-enoyl-ACPNAD+ oxidoreductase (A-specific), encoded by g.3162.peg.681.
- 7-methyl-octanoyl-ACP + H+ + Malonyl-[acyl-carrier protein] → 9-methyl-3-oxo-decanoyl-ACP + acyl carrier protein + CO2 in the cytosol. 7-methyl-octanoyl-ACPmalonyl-[acyl-carrier-protein] C-acyltransferase (decarboxylating), encoded by g.3162.peg.1371 and g.3162.peg.282.
- 9-methyl-3-oxo-decanoyl-ACP + H+ + NADPH ⇌ 9-methyl-3-hydroxy-decanoyl-ACP + NADP+ in the cytosol. 9-methyl-3-oxo-decanoyl-ACPNADP+ oxidoreductase, encoded by g.3162.peg.473.
- 9-methyl-3-hydroxy-decanoyl-ACP → 9-methyl-trans-dec-2-enoyl-ACP + H2O in the cytosol. 9-methyl-3-hydroxy-decanoyl-ACP hydro-lyase, encoded by unknown gene.
- 9-methyl-trans-dec-2-enoyl-ACP + H+ + NADH → 9-methyl-decanoyl-ACP + NAD+ in the cytosol. 9-methyl-trans-dec-2-enoyl-ACPNAD+ oxidoreductase (A-specific), encoded by g.3162.peg.681.
- 9-methyl-decanoyl-ACP + H+ + Malonyl-[acyl-carrier protein] → 11-methyl-3-oxo-dodecanoyl-ACP + acyl carrier protein + CO2 in the cytosol. 9-methyl-decanoyl-ACPmalonyl-[acyl-carrier-protein] C-acyltransferase (decarboxylating), encoded by g.3162.peg.282 and g.3162.peg.1371.
- 11-methyl-3-oxo-dodecanoyl-ACP + H+ + NADPH ⇌ 11-methyl-3-hydroxy-dodecanoyl-ACP + NADP+ in the cytosol. 11-methyl-3-oxo-dodecanoyl-ACPNADP+ oxidoreductase, encoded by g.3162.peg.473.
- 11-methyl-3-hydroxy-dodecanoyl-ACP → 11-methyl-trans-dodec-2-enoyl-ACP + H2O in the cytosol. 11-methyl-3-hydroxy-dodecanoyl-ACP hydro-lyase, encoded by unknown gene.
- 11-methyl-trans-dodec-2-enoyl-ACP + H+ + NADH → 11-methyl-dodecanoyl-ACP + NAD+ in the cytosol. 11-methyl-trans-dodec-2-enoyl-ACPNAD+ oxidoreductase (A-specific), encoded by g.3162.peg.681.
- 11-methyl-dodecanoyl-ACP + H+ + Malonyl-[acyl-carrier protein] → 13-methyl-3-oxo-tetra-decanoyl-ACP + acyl carrier protein + CO2 in the cytosol. 11-methyl-dodecanoyl-ACPmalonyl-[acyl-carrier-protein] C-acyltransferase (decarboxylating), encoded by g.3162.peg.1371 and g.3162.peg.282.
- 13-methyl-3-oxo-tetra-decanoyl-ACP + H+ + NADPH ⇌ 13-methyl-3-hydroxy-tetra-decanoyl-ACP + NADP+ in the cytosol. 13-methyl-3-oxo-tetra-decanoyl-ACPNADP+ oxidoreductase, encoded by g.3162.peg.473.
- 13-methyl-3-hydroxy-tetra-decanoyl-ACP → 13-methyl-trans-tetra-dec-2-enoyl-ACP + H2O in the cytosol. 13-methyl-3-hydroxy-tetra-decanoyl-ACP hydro-lyase, encoded by unknown gene.
- 13-methyl-trans-tetra-dec-2-enoyl-ACP + H+ + NADH → 13-methyl-tetra-decanoyl-ACP + NAD+ in the cytosol. 13-methyl-trans-tetra-dec-2-enoyl-ACPNAD+ oxidoreductase (A-specific), encoded by g.3162.peg.681.
- 13-methyl-tetra-decanoyl-ACP + H+ + Malonyl-[acyl-carrier protein] → 15-methyl-3-oxo-hexa-decanoyl-ACP + acyl carrier protein + CO2 in the cytosol. 13-methyl-tetra-decanoyl-ACPmalonyl-[acyl-carrier-protein] C-acyltransferase (decarboxylating), encoded by g.3162.peg.1371 and g.3162.peg.282.
- 15-methyl-3-oxo-hexa-decanoyl-ACP + H+ + NADPH ⇌ 15-methyl-3-hydroxy-hexa-decanoyl-ACP + NADP+ in the cytosol. 15-methyl-3-oxo-hexa-decanoyl-ACPNADP+ oxidoreductase, encoded by g.3162.peg.473.
- 15-methyl-3-hydroxy-hexa-decanoyl-ACP → 15-methyl-trans-hexa-dec-2-enoyl-ACP + H2O in the cytosol. 15-methyl-3-hydroxy-hexa-decanoyl-ACP hydro-lyase, encoded by unknown gene.
- 15-methyl-trans-hexa-dec-2-enoyl-ACP + H+ + NADH → 15-methyl-hexa-decanoyl-ACP + NAD+ in the cytosol. 15-methyl-trans-hexa-dec-2-enoyl-ACPNAD+ oxidoreductase (A-specific), encoded by g.3162.peg.681.
- 2-methylbutanoyl-ACP,2-methylbutyryl-ACP + H+ + Malonyl-[acyl-carrier protein] → 4-methyl-3-oxo-hexanoyl-ACP + acyl carrier protein + CO2 in the cytosol. 4-methyl-3-oxo-hexanoyl-ACPmalonyl-[acyl-carrier-protein] C-acyltransferase (decarboxylating), encoded by g.3162.peg.282 and g.3162.peg.1371.
- 4-methyl-3-oxo-hexanoyl-ACP + H+ + NADPH ⇌ 4-methyl-3-hydroxy-hexanoyl-ACP + NADP+ in the cytosol. 4-methyl-3-oxo-hexanoyl-ACPNADP+ oxidoreductase, encoded by g.3162.peg.473.
- 4-methyl-3-hydroxy-hexanoyl-ACP → 4-methyl-trans-hex-2-enoyl-ACP + H2O in the cytosol. 4-methyl-3-hydroxy-hexanoyl-ACP hydro-lyase, encoded by unknown gene.
- 4-methyl-trans-hex-2-enoyl-ACP + H+ + NADH → 4-methyl-hexanoyl-ACP + NAD+ in the cytosol. 4-methyl-trans-hex-2-enoyl-ACPNAD+ oxidoreductase (A-specific), encoded by g.3162.peg.681.
- 4-methyl-hexanoyl-ACP + H+ + Malonyl-[acyl-carrier protein] → 6-methyl-3-oxo-octanoyl-ACP + acyl carrier protein + CO2 in the cytosol. 4-methyl-hexanoyl-ACPmalonyl-[acyl-carrier-protein] C-acyltransferase (decarboxylating), encoded by g.3162.peg.282 and g.3162.peg.1371.
- 6-methyl-3-oxo-octanoyl-ACP + H+ + NADPH ⇌ 6-methyl-3-hydroxy-octanoyl-ACP + NADP+ in the cytosol. 6-methyl-3-oxo-octanoyl-ACPNADP+ oxidoreductase, encoded by g.3162.peg.473.
- 6-methyl-3-hydroxy-octanoyl-ACP → 6-methyl-trans-oct-2-enoyl-ACP + H2O in the cytosol. 6-methyl-3-hydroxy-octanoyl-ACP hydro-lyase, encoded by unknown gene.
- 6-methyl-trans-oct-2-enoyl-ACP + H+ + NADH → 6-methyl-octanoyl-ACP + NAD+ in the cytosol. 6-methyl-trans-oct-2-enoyl-ACPNAD+ oxidoreductase (A-specific), encoded by g.3162.peg.681.
- 6-methyl-octanoyl-ACP + H+ + Malonyl-[acyl-carrier protein] → 8-methyl-3-oxo-decanoyl-ACP + acyl carrier protein + CO2 in the cytosol. 6-methyl-octanoyl-ACPmalonyl-[acyl-carrier-protein] C-acyltransferase (decarboxylating), encoded by g.3162.peg.1371 and g.3162.peg.282.
- 8-methyl-3-oxo-decanoyl-ACP + H+ + NADPH ⇌ 8-methyl-3-hydroxy-decanoyl-ACP + NADP+ in the cytosol. 8-methyl-3-oxo-decanoyl-ACPNADP+ oxidoreductase, encoded by g.3162.peg.473.
- 8-methyl-3-hydroxy-decanoyl-ACP → 8-methyl-trans-dec-2-enoyl-ACP + H2O in the cytosol. 8-methyl-3-hydroxy-decanoyl-ACP hydro-lyase, encoded by unknown gene.
- 8-methyl-trans-dec-2-enoyl-ACP + H+ + NADH → 8-methyl-decanoyl-ACP + NAD+ in the cytosol. 8-methyl-trans-dec-2-enoyl-ACPNAD+ oxidoreductase (A-specific), encoded by g.3162.peg.681.
- 8-methyl-decanoyl-ACP + H+ + Malonyl-[acyl-carrier protein] → 10-methyl-3-oxo-dodecanoyl-ACP + acyl carrier protein + CO2 in the cytosol. 8-methyl-decanoyl-ACPmalonyl-[acyl-carrier-protein] C-acyltransferase (decarboxylating), encoded by g.3162.peg.1371 and g.3162.peg.282.
- 10-methyl-3-oxo-dodecanoyl-ACP + H+ + NADPH ⇌ 10-methyl-3-hydroxy-dodecanoyl-ACP + NADP+ in the cytosol. 10-methyl-3-oxo-dodecanoyl-ACPNADP+ oxidoreductase, encoded by g.3162.peg.473.
- 10-methyl-3-hydroxy-dodecanoyl-ACP → 10-methyl-trans-dodec-2-enoyl-ACP + H2O in the cytosol. 10-methyl-3-hydroxy-dodecanoyl-ACP hydro-lyase, encoded by unknown gene.
- 10-methyl-trans-dodec-2-enoyl-ACP + H+ + NADH → 10-methyl-dodecanoyl-ACP + NAD+ in the cytosol. 10-methyl-trans-dodec-2-enoyl-ACPNAD+ oxidoreductase (A-specific), encoded by g.3162.peg.681.
- 10-methyl-dodecanoyl-ACP + H+ + Malonyl-[acyl-carrier protein] → 12-methyl-3-oxo-tetra-decanoyl-ACP + acyl carrier protein + CO2 in the cytosol. 10-methyl-dodecanoyl-ACPmalonyl-[acyl-carrier-protein] C-acyltransferase (decarboxylating), encoded by g.3162.peg.1371 and g.3162.peg.282.
- 12-methyl-3-oxo-tetra-decanoyl-ACP + H+ + NADPH ⇌ 12-methyl-3-hydroxy-tetra-decanoyl-ACP + NADP+ in the cytosol. 12-methyl-3-oxo-tetra-decanoyl-ACPNADP+ oxidoreductase, encoded by g.3162.peg.473.
- 12-methyl-3-hydroxy-tetra-decanoyl-ACP → 12-methyl-trans-tetra-dec-2-enoyl-ACP + H2O in the cytosol. 12-methyl-3-hydroxy-tetra-decanoyl-ACP hydro-lyase, encoded by unknown gene.
- 12-methyl-trans-tetra-dec-2-enoyl-ACP + H+ + NADH → 12-methyl-tetra-decanoyl-ACP + NAD+ in the cytosol. 12-methyl-trans-tetra-dec-2-enoyl-ACPNAD+ oxidoreductase (A-specific), encoded by g.3162.peg.681.
- 12-methyl-tetra-decanoyl-ACP + H+ + Malonyl-[acyl-carrier protein] → 14-methyl-3-oxo-hexa-decanoyl-ACP + acyl carrier protein + CO2 in the cytosol. 12-methyl-tetra-decanoyl-ACPmalonyl-[acyl-carrier-protein] C-acyltransferase (decarboxylating), encoded by g.3162.peg.282 and g.3162.peg.1371.
- 14-methyl-3-oxo-hexa-decanoyl-ACP + H+ + NADPH ⇌ 14-methyl-3-hydroxy-hexa-decanoyl-ACP + NADP+ in the cytosol. 14-methyl-3-oxo-hexa-decanoyl-ACPNADP+ oxidoreductase, encoded by g.3162.peg.473.
- 14-methyl-3-hydroxy-hexa-decanoyl-ACP → 14-methyl-trans-hexa-dec-2-enoyl-ACP + H2O in the cytosol. 14-methyl-3-hydroxy-hexa-decanoyl-ACP hydro-lyase, encoded by unknown gene.
- 14-methyl-trans-hexa-dec-2-enoyl-ACP + H+ + NADH → 14-methyl-hexa-decanoyl-ACP + NAD+ in the cytosol. 14-methyl-trans-hexa-dec-2-enoyl-ACPNAD+ oxidoreductase (A-specific), encoded by g.3162.peg.681.
- 10-methyl-trans-undec-2-enoyl-ACP + H+ + NADH → 10-methyl-undecanoyl-ACP + NAD+ in the cytosol. 10-methyl-trans-undec-2-enoyl-ACPNAD+ oxidoreductase (A-specific), encoded by g.3162.peg.681.
- 10-methyl-undecanoyl-ACP + H+ + Malonyl-[acyl-carrier protein] → 12-methyl-3-oxo-tridecanoyl-ACP + acyl carrier protein + CO2 in the cytosol. 10-methyl-undecanoyl-ACPmalonyl-[acyl-carrier-protein] C-acyltransferase (decarboxylating), encoded by g.3162.peg.1371 and g.3162.peg.282.
- 12-methyl-3-oxo-tridecanoyl-ACP + H+ + NADPH ⇌ 12-methyl-3-hydroxy-tridecanoyl-ACP + NADP+ in the cytosol. 12-methyl-3-oxo-tridecanoyl-ACPNADP+ oxidoreductase, encoded by g.3162.peg.473.
- 12-methyl-trans-tridec-2-enoyl-ACP + H+ + NADH → 12-methyl-tridecanoyl-ACP + NAD+ in the cytosol. 12-methyl-trans-tridec-2-enoyl-ACPNAD+ oxidoreductase (A-specific), encoded by g.3162.peg.681.
- 12-methyl-tridecanoyl-ACP + H+ + Malonyl-[acyl-carrier protein] → 14-methyl-3-oxo-pentadecanoyl-ACP + acyl carrier protein + CO2 in the cytosol. 12-methyl-tridecanoyl-ACPmalonyl-[acyl-carrier-protein] C-acyltransferase (decarboxylating), encoded by g.3162.peg.1371 and g.3162.peg.282.
- 14-methyl-3-oxo-pentadecanoyl-ACP + H+ + NADPH ⇌ 14-methyl-3-hydroxy-pentadecanoyl-ACP + NADP+ in the cytosol. 14-methyl-3-oxo-pentadecanoyl-ACPNADP+ oxidoreductase, encoded by g.3162.peg.473.
- 14-methyl-trans-pentadec-2-enoyl-ACP + H+ + NADH → 14-methyl-pentadecanoyl-ACP + NAD+ in the cytosol. 14-methyl-trans-pentadec-2-enoyl-ACPNAD+ oxidoreductase (A-specific), encoded by g.3162.peg.681.
- 4-methyl-trans-pent-2-enoyl-ACP + H+ + NADH → 4-methyl-pentanoyl-ACP + NAD+ in the cytosol. 4-methyl-trans-pent-2-enoyl-ACPNAD+ oxidoreductase (A-specific), encoded by g.3162.peg.681.
- 4-methyl-pentanoyl-ACP + H+ + Malonyl-[acyl-carrier protein] → 6-methyl-3-oxo-heptanoyl-ACP + acyl carrier protein + CO2 in the cytosol. 4-methyl-pentanoyl-ACPmalonyl-[acyl-carrier-protein] C-acyltransferase (decarboxylating), encoded by g.3162.peg.1371 and g.3162.peg.282.
- 6-methyl-3-oxo-heptanoyl-ACP + H+ + NADPH ⇌ 6-methyl-3-hydroxy-heptanoyl-ACP + NADP+ in the cytosol. 6-methyl-3-oxo-heptanoyl-ACPNADP+ oxidoreductase, encoded by g.3162.peg.473.
- 6-methyl-trans-hept-2-enoyl-ACP + H+ + NADH → 6-methyl-heptanoyl-ACP + NAD+ in the cytosol. 6-methyl-trans-hept-2-enoyl-ACPNAD+ oxidoreductase (A-specific), encoded by g.3162.peg.681.
- 6-methyl-heptanoyl-ACP + H+ + Malonyl-[acyl-carrier protein] → 8-methyl-3-oxo-nonanoyl-ACP + acyl carrier protein + CO2 in the cytosol. 6-methyl-heptanoyl-ACPmalonyl-[acyl-carrier-protein] C-acyltransferase (decarboxylating), encoded by g.3162.peg.1371 and g.3162.peg.282.
- 8-methyl-3-oxo-nonanoyl-ACP + H+ + NADPH ⇌ 8-methyl-3-hydroxy-nonanoyl-ACP + NADP+ in the cytosol. 8-methyl-3-oxo-nonanoyl-ACPNADP+ oxidoreductase, encoded by g.3162.peg.473.
- 8-methyl-trans-non-2-enoyl-ACP + H+ + NADH → 8-methyl-nonanoyl-ACP + NAD+ in the cytosol. 8-methyl-trans-non-2-enoyl-ACPNAD+ oxidoreductase (A-specific), encoded by g.3162.peg.681.
- 8-methyl-nonanoyl-ACP + H+ + Malonyl-[acyl-carrier protein] → 10-methyl-3-oxo-undecanoyl-ACP + acyl carrier protein + CO2 in the cytosol. 8-methyl-nonanoyl-ACPmalonyl-[acyl-carrier-protein] C-acyltransferase (decarboxylating), encoded by g.3162.peg.1371 and g.3162.peg.282.
- 10-methyl-3-oxo-undecanoyl-ACP + H+ + NADPH ⇌ 10-methyl-3-hydroxy-undecanoyl-ACP + NADP+ in the cytosol. 10-methyl-3-oxo-undecanoyl-ACPNADP+ oxidoreductase, encoded by g.3162.peg.473.
- 2-Methylprop-2-enoyl-CoA + H2O → (S)-3-Hydroxyisobutyryl-CoA in the cytosol. 3-hydroxyacyl-CoA dehydratase (3-hydroxyisobutyryl-CoA) (EC 4.2.1.17), encoded by g.3162.peg.670 or g.3162.peg.1658.
- 2-methylcrotonoyl-CoA(4-) + H2O ⇌ (2S,3S)-3-hydroxy-2-methylbutanoyl-CoA(4-) in the cytosol. 2-Methylprop-2-enoyl-CoA (2-Methylbut-2-enoyl-CoA), encoded by g.3162.peg.1658 or g.3162.peg.670.
- (2S,3S)-3-hydroxy-2-methylbutanoyl-CoA(4-) + NAD+ ⇌ 2-methylacetoacetyl-CoA(4-) + H+ + NADH in the cytosol. 3-hydroxyacyl-CoA dehydrogenase (2-Methylacetoacetyl-CoA) (EC 1.1.1.178, 1.1.1.35), encoded by (unknown gene and g.3162.peg.1658) or g.3162.peg.1658.
- ATP + CoA + tetradecanoate (n-C14:0) ⇌ AMP + Diphosphate + Tetradecanoyl-CoA (n-C14:0CoA) in the cytosol. fatty-acid--CoA ligase (tetradecanoate), encoded by g.3162.peg.82 or g.3162.peg.423.
- ATP + CoA + Hexadecanoate (n-C16:0) ⇌ AMP + Palmitoyl-CoA (n-C16:0CoA) + Diphosphate in the cytosol. fatty-acid--CoA ligase (hexadecanoate) (EC 6.2.1.3), encoded by g.3162.peg.423 or g.3162.peg.82.
- ATP + CoA + Hexadecenoate (n-C16:1) ⇌ AMP + Hexadecenoyl-CoA (n-C16:1CoA) + Diphosphate in the cytosol. Fatty-Acid- Coenzyme A Ligase (Hexadecenoate), encoded by g.3162.peg.82 or g.3162.peg.423.
- ATP + CoA + octadecanoate (n-C18:0) ⇌ AMP + Diphosphate + Stearoyl-CoA (n-C18:0CoA) in the cytosol. fatty-acid--CoA ligase (octadecanoate) (EC 6.2.1.3), encoded by g.3162.peg.423 or g.3162.peg.82.
- ATP + CoA + octadecenoate (n-C18:1) ⇌ AMP + Octadecenoyl-CoA (n-C18:1CoA) + Diphosphate in the cytosol. fatty-acid--CoA ligase (octadecenoate), encoded by g.3162.peg.82 or g.3162.peg.423.
- ATP + CoA + Fatty acid (Anteiso-C15:0) ⇌ fa4coa,Anteiso-C15:0 CoA Anteisopentadecanoyl-CoA + AMP + Diphosphate in the cytosol. fatty-acid--CoA ligase (ANTEISO15), encoded by g.3162.peg.423 or g.3162.peg.82.
- ATP + CoA + Fatty acid (Anteiso-C17:0) ⇌ fa12coa,Anteiso-C17:0 CoA Anteisoheptadecanoyl-CoA + AMP + Diphosphate in the cytosol. fatty-acid--CoA ligase (ANTEISO17), encoded by g.3162.peg.423 or g.3162.peg.82.
- ATP + CoA + Fatty acid (Iso-C14:0) ⇌ AMP + fa1coa,Iso-C14:0 CoA Isotetradecanoyl-CoA + Diphosphate in the cytosol. fatty-acid--CoA ligase (ISO14), encoded by g.3162.peg.82 or g.3162.peg.423.
- ATP + CoA + Fatty acid (Iso-C15:0) ⇌ AMP + fa3coa,Iso-C15:0 CoA Isopentadecanoyl-CoA + Diphosphate in the cytosol. fatty-acid--CoA ligase (ISO15), encoded by g.3162.peg.82 or g.3162.peg.423.
- ATP + CoA + Fatty acid (iso-C16:0) ⇌ AMP + fa6coa,Iso-C16:0 CoA Isohexadecanoyl-CoA + Diphosphate in the cytosol. fatty-acid--CoA ligase (ISO16), encoded by g.3162.peg.423 or g.3162.peg.82.
- ATP + CoA + Fatty acid (Iso-C17:0) ⇌ AMP + fa11coa, Iso-C17:0 CoA Isoheptadecanoyl-CoA + Diphosphate in the cytosol. fatty-acid--CoA ligase (ISO17), encoded by g.3162.peg.82 or g.3162.peg.423.
- Acetoacetyl-CoA + H+ + NADH ⇌ (S)-3-hydroxybutanoyl-CoA(4-) + NAD+ in the cytosol. 3-hydroxyacyl-CoA dehydrogenase (acetoacetyl-CoA) (EC 1.1.1.35), encoded by (unknown gene and g.3162.peg.1658) or g.3162.peg.1658.
- (S)-3-hydroxybutanoyl-CoA(4-) ⇌ crotonoyl-CoA(4-) + H2O in the cytosol. 3-hydroxyacyl-CoA dehydratase (3-hydroxybutanoyl-CoA) (EC 4.2.1.150, 4.2.1.17, 4.2.1.55), encoded by g.3162.peg.670 or g.3162.peg.1658.
- 3-Oxohexanoyl-CoA + H+ + NADH ⇌ (S)-3-Hydroxyhexanoyl-CoA + NAD+ in the cytosol. 3-hydroxyacyl-CoA dehydrogenase (3-oxohexanoyl-CoA) (EC 1.1.1.211, 1.1.1.35), encoded by (g.3162.peg.1658 and unknown gene) or g.3162.peg.1658.
- 3-Oxooctanoyl-CoA + H+ + NADH ⇌ (S)-3-Hydroxyoctanoyl-CoA + NAD+ in the cytosol. 3-hydroxyacyl-CoA dehydrogenase (3-oxooctanoyl-CoA) (EC 1.1.1.211, 1.1.1.35), encoded by (g.3162.peg.1658 and unknown gene) or g.3162.peg.1658.
- (S)-3-Hydroxyoctanoyl-CoA ⇌ H2O + trans-Oct-2-enoyl-CoA in the cytosol. 3-hydroxyacyl-CoA dehydratase (3-hydroxyoctanoyl-CoA) (EC 4.2.1.17, 4.2.1.74), encoded by g.3162.peg.1658 or g.3162.peg.670.
- 3-Oxodecanoyl-CoA + H+ + NADH ⇌ (S)-3-Hydroxydecanoyl-CoA + NAD+ in the cytosol. 3-hydroxyacyl-CoA dehydrogenase (3-oxodecanoyl-CoA) (EC 1.1.1.211, 1.1.1.35), encoded by (g.3162.peg.1658 and unknown gene) or g.3162.peg.1658.
- (S)-3-Hydroxydecanoyl-CoA ⇌ trans-Dec-2-enoyl-CoA + H2O in the cytosol. 3-hydroxyacyl-CoA dehydratase (3-hydroxydecanoyl-CoA) (EC 4.2.1.17, 4.2.1.74), encoded by g.3162.peg.1658 or g.3162.peg.670.
- 3-Oxododecanoyl-CoA + H+ + NADH ⇌ (S)-3-Hydroxydodecanoyl-CoA + NAD+ in the cytosol. 3-hydroxyacyl-CoA dehydrogenase (3-oxododecanoyl-CoA) (EC 1.1.1.211, 1.1.1.35), encoded by (unknown gene and g.3162.peg.1658) or g.3162.peg.1658.
- (S)-3-Hydroxydodecanoyl-CoA ⇌ trans-Dodec-2-enoyl-CoA + H2O in the cytosol. 3-hydroxyacyl-CoA dehydratase (3-hydroxydodecanoyl-CoA) (EC 4.2.1.17, 4.2.1.74), encoded by g.3162.peg.670 or g.3162.peg.1658.
- 3-Oxotetradecanoyl-CoA + H+ + NADH ⇌ (S)-3-Hydroxytetradecanoyl-CoA + NAD+ in the cytosol. 3-hydroxyacyl-CoA dehydrogenase (3-oxotetradecanoyl-CoA) (EC 1.1.1.211, 1.1.1.35), encoded by (unknown gene and g.3162.peg.1658) or g.3162.peg.1658.
- (S)-3-Hydroxytetradecanoyl-CoA ⇌ H2O + trans-Tetradec-2-enoyl-CoA in the cytosol. 3-hydroxyacyl-CoA dehydratase (3-hydroxytetradecanoyl-CoA) (EC 4.2.1.17, 4.2.1.74), encoded by g.3162.peg.670 or g.3162.peg.1658.
- 3-oxopalmitoyl-CoA(4-) + H+ + NADH ⇌ (S)-3-Hydroxyhexadecanoyl-CoA + NAD+ in the cytosol. 3-hydroxyacyl-CoA dehydrogenase (3-oxohexadecanoyl-CoA) (EC 1.1.1.211, 1.1.1.35), encoded by (unknown gene and g.3162.peg.1658) or g.3162.peg.1658.
- (S)-3-Hydroxyhexadecanoyl-CoA ⇌ H2O + trans-Hexadec-2-enoyl-CoA in the cytosol. 3-hydroxyacyl-CoA dehydratase (3-hydroxyhexadecanoyl-CoA) (EC 4.2.1.17, 4.2.1.74), encoded by g.3162.peg.670 or g.3162.peg.1658.
- (3S)-3-Hydroxyadipyl-CoA + NAD+ → H+ + NADH + 3-Oxoadipyl-CoA in the cytosol. 3-hydroxyadipyl-CoA dehydrogenase (NADH) (EC 1.1.1.157, 1.1.1.35), encoded by (unknown gene and g.3162.peg.1658) or g.3162.peg.1658.
- Acetyl-ACP + H+ + Malonyl-[acyl-carrier protein] → acyl carrier protein + Acetoacetyl-ACP + CO2 in the cytosol. beta-ketoacyl-ACP synthase (EC 2.3.1.-, 2.3.1.179, 2.3.1.180), encoded by (g.3162.peg.282 and g.3162.peg.1371) or g.3162.peg.1097.
- Acetoacetyl-ACP + H+ + NADPH ⇌ (3R)-3-Hydroxyacyl-[acyl-carrier protein] + NADP+ in the cytosol. 3-oxoacyl-[acyl-carrier-protein] reductase (n-C4:0) (EC 1.1.1.100), encoded by g.3162.peg.473.
- (3R)-3-Hydroxyacyl-[acyl-carrier protein] → But-2-enoyl-[acyl-carrier protein] + H2O in the cytosol. 3-hydroxyacyl-[acyl-carrier-protein] dehydratase (n-C4:0) (EC 4.2.1.58), no gene assigned.
- But-2-enoyl-[acyl-carrier protein] + H+ + NADH → Butyryl-ACP (n-C4:0ACP) + NAD+ in the cytosol. enoyl-[acyl-carrier-protein] reductase (NADH) (n-C4:0) (EC 2.3.1.-), encoded by g.3162.peg.681.
- Butyryl-ACP (n-C4:0ACP) + H+ + Malonyl-[acyl-carrier protein] → 3-Oxohexanoyl-[acyl-carrier protein] + acyl carrier protein + CO2 in the cytosol. 3-oxoacyl-[acyl-carrier-protein] synthase (n-C6:0) (EC 2.3.1.86), encoded by (g.3162.peg.282 and g.3162.peg.1371) or g.3162.peg.1097.
- 3-Oxohexanoyl-[acyl-carrier protein] + H+ + NADPH ⇌ (R)-3-Hydroxyhexanoyl-[acyl-carrier protein] + NADP+ in the cytosol. 3-oxoacyl-[acyl-carrier-protein] reductase (n-C6:0) (EC 1.1.1.100, 2.3.1.-, 2.3.1.85), encoded by g.3162.peg.473.
- (R)-3-Hydroxyhexanoyl-[acyl-carrier protein] → H2O + trans-Hex-2-enoyl-[acyl-carrier protein] in the cytosol. 3-hydroxyacyl-[acyl-carrier-protein] dehydratase (n-C6:0) (EC 2.3.1.-, 2.3.1.85, 2.3.1.86), no gene assigned.
- H+ + NADH + trans-Hex-2-enoyl-[acyl-carrier protein] → Hexanoyl-ACP (n-C6:0ACP) + NAD+ in the cytosol. enoyl-[acyl-carrier-protein] reductase (NADH) (n-C6:0) (EC 2.3.1.-), encoded by g.3162.peg.681.
- H+ + Hexanoyl-ACP (n-C6:0ACP) + Malonyl-[acyl-carrier protein] → 3-Oxooctanoyl-[acyl-carrier protein] + acyl carrier protein + CO2 in the cytosol. 3-oxoacyl-[acyl-carrier-protein] synthase (n-C8:0) (EC 2.3.1.86), encoded by (g.3162.peg.282 and g.3162.peg.1371) or g.3162.peg.1097.
- 3-Oxooctanoyl-[acyl-carrier protein] + H+ + NADPH ⇌ (R)-3-Hydroxyoctanoyl-[acyl-carrier protein] + NADP+ in the cytosol. 3-oxoacyl-[acyl-carrier-protein] reductase (n-C8:0) (EC 1.1.1.100, 2.3.1.-, 2.3.1.85), encoded by g.3162.peg.473.
- (R)-3-Hydroxyoctanoyl-[acyl-carrier protein] → H2O + trans-Oct-2-enoyl-[acyl-carrier protein] in the cytosol. 3-hydroxyacyl-[acyl-carrier-protein] dehydratase (n-C8:0) (EC 2.3.1.-, 2.3.1.85, 2.3.1.86), no gene assigned.
- H+ + NADH + trans-Oct-2-enoyl-[acyl-carrier protein] → NAD+ + Octanoyl-ACP (n-C8:0ACP) in the cytosol. enoyl-[acyl-carrier-protein] reductase (NADH) (n-C8:0) (EC 2.3.1.-), encoded by g.3162.peg.681.
- H+ + Malonyl-[acyl-carrier protein] + Octanoyl-ACP (n-C8:0ACP) → 3-Oxodecanoyl-[acyl-carrier protein] + acyl carrier protein + CO2 in the cytosol. 3-oxoacyl-[acyl-carrier-protein] synthase (n-C10:0) (EC 2.3.1.86), encoded by (g.3162.peg.1371 and g.3162.peg.282) or g.3162.peg.1097.
- 3-Oxodecanoyl-[acyl-carrier protein] + H+ + NADPH ⇌ (R)-3-Hydroxydecanoyl-[acyl-carrier protein] + NADP+ in the cytosol. 3-oxoacyl-[acyl-carrier-protein] reductase (n-C10:0) (EC 1.1.1.100, 2.3.1.-, 2.3.1.85), encoded by g.3162.peg.473.
- (R)-3-Hydroxydecanoyl-[acyl-carrier protein] → H2O + trans-Dec-2-enoyl-[acyl-carrier protein] in the cytosol. 3-hydroxyacyl-[acyl-carrier-protein] dehydratase (n-C10:0) (EC 2.3.1.-, 2.3.1.85, 2.3.1.86), no gene assigned.
- H+ + NADH + trans-Dec-2-enoyl-[acyl-carrier protein] → Decanoyl-ACP (n-C10:0ACP) + NAD+ in the cytosol. enoyl-[acyl-carrier-protein] reductase (NADH) (n-C10:0) (EC 2.3.1.-), encoded by g.3162.peg.681.
- Decanoyl-ACP (n-C10:0ACP) + H+ + Malonyl-[acyl-carrier protein] → 3-Oxododecanoyl-[acyl-carrier protein] + acyl carrier protein + CO2 in the cytosol. 3-oxoacyl-[acyl-carrier-protein] synthase (n-C12:0) (EC 2.3.1.86), encoded by (g.3162.peg.1371 and g.3162.peg.282) or g.3162.peg.1097.
- 3-Oxododecanoyl-[acyl-carrier protein] + H+ + NADPH ⇌ (R)-3-Hydroxydodecanoyl-[acyl-carrier protein] + NADP+ in the cytosol. 3-oxoacyl-[acyl-carrier-protein] reductase (n-C12:0) (EC 1.1.1.100, 2.3.1.-, 2.3.1.85), encoded by g.3162.peg.473.
- (R)-3-Hydroxydodecanoyl-[acyl-carrier protein] → H2O + trans-Dodec-2-enoyl-[acyl-carrier protein] in the cytosol. 3-hydroxyacyl-[acyl-carrier-protein] dehydratase (n-C12:0) (EC 2.3.1.-, 2.3.1.85, 2.3.1.86), no gene assigned.
- H+ + NADH + trans-Dodec-2-enoyl-[acyl-carrier protein] → Dodecanoyl-ACP (n-C12:0ACP) + NAD+ in the cytosol. enoyl-[acyl-carrier-protein] reductase (NADH) (n-C12:0) (EC 2.3.1.-), encoded by g.3162.peg.681.